Exchange/demand reaction in Lachnospira nov ERR1022391
Subsystem of AGORA2 Lachnospira nov ERR1022391, a genome-scale metabolic model of Lachnospira nov ERR1022391, version 2.01. It holds 112 reactions and 113 genes.
Reactions are grouped by the subsystem they have in other AGORA2 strains.

- ATP + Water -> ADP + proton + hydrogenphosphate in the cytoplasm. Demand for ATP, Cytosolic, no gene assigned.
- -> DNA replication in the cytoplasm. DNA replication, encoded by ERR1022391.contigs.RAST.CDS.2264 and unknown gene and (ERR1022391.contigs.RAST.CDS.1688 or ERR1022391.contigs.RAST.CDS.2676 or ERR1022391.contigs.RAST.CDS.903) and ERR1022391.contigs.RAST.CDS.2265 and ERR1022391.contigs.RAST.CDS.1551 and unknown gene and (ERR1022391.contigs.RAST.CDS.646 or ERR1022391.contigs.RAST.CDS.661 or ERR1022391.contigs.RAST.CDS.483 or ERR1022391.contigs.RAST.CDS.2377 or ERR1022391.contigs.RAST.CDS.475) and (ERR1022391.contigs.RAST.CDS.691 or ERR1022391.contigs.RAST.CDS.794) and ERR1022391.contigs.RAST.CDS.2355 and unknown gene and ERR1022391.contigs.RAST.CDS.2146 and ERR1022391.contigs.RAST.CDS.2924 and ERR1022391.contigs.RAST.CDS.390 and ERR1022391.contigs.RAST.CDS.319 and unknown gene and ERR1022391.contigs.RAST.CDS.391 and ERR1022391.contigs.RAST.CDS.97 and ERR1022391.contigs.RAST.CDS.2363 and ERR1022391.contigs.RAST.CDS.395 and (ERR1022391.contigs.RAST.CDS.394 or ERR1022391.contigs.RAST.CDS.2364) and ERR1022391.contigs.RAST.CDS.2348 and ERR1022391.contigs.RAST.CDS.1927 and ERR1022391.contigs.RAST.CDS.2728.
- -> Protein biosynthesis in the cytoplasm. Protein biosynthesis, encoded by ERR1022391.contigs.RAST.CDS.2140 and ERR1022391.contigs.RAST.CDS.155 and ERR1022391.contigs.RAST.CDS.2582 and ERR1022391.contigs.RAST.CDS.2055 and ERR1022391.contigs.RAST.CDS.2580 and ERR1022391.contigs.RAST.CDS.2946 and ERR1022391.contigs.RAST.CDS.2605 and ERR1022391.contigs.RAST.CDS.2575 and ERR1022391.contigs.RAST.CDS.2599 and ERR1022391.contigs.RAST.CDS.3140 and ERR1022391.contigs.RAST.CDS.2585 and ERR1022391.contigs.RAST.CDS.2105 and ERR1022391.contigs.RAST.CDS.2573 and (ERR1022391.contigs.RAST.CDS.781 or ERR1022391.contigs.RAST.CDS.1678) and ERR1022391.contigs.RAST.CDS.2576 and ERR1022391.contigs.RAST.CDS.3095 and ERR1022391.contigs.RAST.CDS.896 and ERR1022391.contigs.RAST.CDS.2595 and (ERR1022391.contigs.RAST.CDS.153 or ERR1022391.contigs.RAST.CDS.1255) and ERR1022391.contigs.RAST.CDS.2152 and ERR1022391.contigs.RAST.CDS.2578 and ERR1022391.contigs.RAST.CDS.2137 and ERR1022391.contigs.RAST.CDS.2230 and ERR1022391.contigs.RAST.CDS.2547 and ERR1022391.contigs.RAST.CDS.2571 and ERR1022391.contigs.RAST.CDS.2922 and ERR1022391.contigs.RAST.CDS.2572 and ERR1022391.contigs.RAST.CDS.2998 and ERR1022391.contigs.RAST.CDS.2557 and ERR1022391.contigs.RAST.CDS.1355 and ERR1022391.contigs.RAST.CDS.2574 and unknown gene and ERR1022391.contigs.RAST.CDS.1163 and ERR1022391.contigs.RAST.CDS.2054 and ERR1022391.contigs.RAST.CDS.2587 and ERR1022391.contigs.RAST.CDS.793 and ERR1022391.contigs.RAST.CDS.2103 and ERR1022391.contigs.RAST.CDS.2043 and unknown gene and ERR1022391.contigs.RAST.CDS.2579 and ERR1022391.contigs.RAST.CDS.1546 and ERR1022391.contigs.RAST.CDS.329 and ERR1022391.contigs.RAST.CDS.375 and ERR1022391.contigs.RAST.CDS.2570 and unknown gene and ERR1022391.contigs.RAST.CDS.2584 and ERR1022391.contigs.RAST.CDS.2569 and ERR1022391.contigs.RAST.CDS.85 and ERR1022391.contigs.RAST.CDS.2354 and ERR1022391.contigs.RAST.CDS.2999 and ERR1022391.contigs.RAST.CDS.2597 and ERR1022391.contigs.RAST.CDS.389 and ERR1022391.contigs.RAST.CDS.2577 and ERR1022391.contigs.RAST.CDS.797 and ERR1022391.contigs.RAST.CDS.2990 and ERR1022391.contigs.RAST.CDS.2586 and ERR1022391.contigs.RAST.CDS.2583 and ERR1022391.contigs.RAST.CDS.1344 and ERR1022391.contigs.RAST.CDS.2604 and ERR1022391.contigs.RAST.CDS.795 and ERR1022391.contigs.RAST.CDS.1983 and ERR1022391.contigs.RAST.CDS.2594 and ERR1022391.contigs.RAST.CDS.2551 and ERR1022391.contigs.RAST.CDS.2686 and unknown gene and ERR1022391.contigs.RAST.CDS.3175 and ERR1022391.contigs.RAST.CDS.2588 and ERR1022391.contigs.RAST.CDS.3116 and ERR1022391.contigs.RAST.CDS.2581 and ERR1022391.contigs.RAST.CDS.1343 and ERR1022391.contigs.RAST.CDS.156 and ERR1022391.contigs.RAST.CDS.2589 and ERR1022391.contigs.RAST.CDS.2596 and ERR1022391.contigs.RAST.CDS.2552 and ERR1022391.contigs.RAST.CDS.2556 and ERR1022391.contigs.RAST.CDS.154 and ERR1022391.contigs.RAST.CDS.2553.
- -> RNA transcription in the cytoplasm. RNA transcription, encoded by ERR1022391.contigs.RAST.CDS.1975 and ERR1022391.contigs.RAST.CDS.388 and ERR1022391.contigs.RAST.CDS.980 and ERR1022391.contigs.RAST.CDS.2554 and unknown genes and ERR1022391.contigs.RAST.CDS.2555 and unknown gene and (ERR1022391.contigs.RAST.CDS.1550 or ERR1022391.contigs.RAST.CDS.3 or ERR1022391.contigs.RAST.CDS.2269) and ERR1022391.contigs.RAST.CDS.901 and ERR1022391.contigs.RAST.CDS.2147 and unknown gene and ERR1022391.contigs.RAST.CDS.2598.
Boundary reactions, cytoplasm, leaves the system: 4-Hydroxy-benzyl alcohol; 5-deoxyribose; Biotin.
Boundary reactions, cytoplasm, both ways: 4,5-dihydroxy-2,3-pentanedione; Produced biomass; Peptidoglycan polymer (n-1 subunits).
Boundary reactions, extracellular, both ways: meso-2,6-Diaminoheptanedioate; Acetate; Acetaldehyde; N-acetyl-D-glucosamine; Adenosylcobalamin; L-alanine; L-alanyl-L-aspartate; L-alanyl-L-glutamine; L-alanyl-L-glutamate; L-alanylglycine; L-alanyl-L-histidine; L-alanyl-L-leucine; L-alanyl-L-threonine; L-arabinose; Arbutin; L-arginine; Arsenobetaine; L-asparagine; Biotin; calcium(2+); Cob(I)alamin; Cob(II)alamin; Cadmium; L-cysteinylglycine; Chloride; Carbon dioxide; Co2+; chromate; Cu2+; Ethanol; Fe2+; Fe3+; Folate; Formate; D-Fructose; Fumarate; galactitol; D-Glucosamine; D-glucose; L-glutamine; L-glutamate; Glycyl-L-asparagine; Glycyl-L-aspartate; glycine betaine; Gly-Cys; Glycyl-L-glutamine; Glycyl-L-glutamate; Glycylleucine; Glycyl-L-methionine; Glycylphenylalanine; Glycylproline; Glycyl-L-tyrosine; proton; Hydrogen; Water; Hg2+; L-histidine; Hypoxanthine; potassium; D-lactate; L-lactate; L-leucine; Maltose; Maltohexaose; maltotriose; D-Mannose; Melibiose; L-methionine; L-methionyl-L-alanine; magnesium; Mn2+; D-Mannitol; Menaquinone 7; Sodium; Ammonium; Nitrate; O2; octadecanoate (n-C18:0); Ornithine; Lead; L-phenylalanine; Protoheme; hydrogenphosphate; (R)-Pantothenate; L-proline; Putrescine; Riboflavin; Salicin; D-glucitol; sulfate; Spermidine; Succinate; Sucrose; Taurine; Thiamin; Thymidine; Trehalose; thiosulfate(2-); L-tyrosine; uracil; aldehydo-D-xylose; Zinc.